TBepi4208Balanced (celawson87/reverseEcology): Branched-Chain Amino Acid Biosynthesis|Leucine Biosynthesis
Organism: an organism or community that the file does not name
3 reactions and 3 genes.

1. 3-Isopropylmalate:NAD+ oxidoreductase, EC 1.1.1.85
   NAD + 3-Isopropylmalate ⇌ H+ + NADH + 2-isopropyl-3-oxosuccinate  (cytoplasm)
   Genes: kb|g.236069.CDS.824

2. 2-Isopropylmalate hydro-lyase, EC 4.2.1.33
   2-Isopropylmalate ⇌ H2O + 2-Isopropylmaleate  (cytoplasm)
   Genes: kb|g.236069.CDS.172 or kb|g.236069.CDS.173

3. 3-Isopropylmalate hydro-lyase, EC 4.2.1.33
   3-Isopropylmalate ⇌ H2O + 2-Isopropylmaleate  (cytoplasm)
   Genes: kb|g.236069.CDS.173 and kb|g.236069.CDS.172

Genes: kb|g.236069.CDS.824, kb|g.236069.CDS.172, kb|g.236069.CDS.173